# Biosynthesis of various other secondary metabolites - Cronobacter sakazakii ATCC BAA-894
KEGG pathway esa00997
Organism: Cronobacter sakazakii ATCC BAA-894 (Prokaryotes > Bacteria > Enterobacteria > Cronobacter)
Genes are placed on KEGG's reference pathway by orthology. The organism may not use every step.
Class: Metabolism > Biosynthesis of other secondary metabolites

## Reactions
- L-Lysine => N6-Hydroxy-L-lysine. L-Lysine + Oxygen + NADPH + H+ <=> N6-Hydroxy-L-lysine + NADP+ + H2O (R00448, EC 1.14.13.59). Catalysed by lysine N6-hydroxylase: ESA_pESA3p05550.
- N6-Hydroxy-L-lysine => N6-Acetyl-N6-hydroxy-L-lysine. Acetyl-CoA + N6-Hydroxy-L-lysine <=> CoA + N6-Acetyl-N6-hydroxy-L-lysine (R03168, EC 2.3.1.102). Catalysed by acetyl CoA:N6-hydroxylysine acetyl transferase: ESA_pESA3p05548.
- N6-Acetyl-N6-hydroxy-L-lysine => N2-Citryl-N6-acetyl-N6-hydroxy-L-lysine. Citrate + N6-Acetyl-N6-hydroxy-L-lysine + ATP <=> N2-Citryl-N6-acetyl-N6-hydroxy-L-lysine + AMP + Diphosphate (R10090, EC 6.3.2.38). Catalysed by N2-citryl-N6-acetyl-N6-hydroxylysine synthase: ESA_pESA3p05547.
- N2-Citryl-N6-acetyl-N6-hydroxy-L-lysine => Aerobactin. N2-Citryl-N6-acetyl-N6-hydroxy-L-lysine + N6-Acetyl-N6-hydroxy-L-lysine + ATP <=> Aerobactin + AMP + Diphosphate (R10091, EC 6.3.2.39). Catalysed by aerobactin synthase: ESA_pESA3p05549.
